# Cardiolipin Biosynthesis CL(a-13:0/a-17:0/18:2(9Z,11Z)/a-21:0)[rac] (SMP0418624)

Organism: Mus musculus
Category: Metabolite Pathway / Metabolic

## Description
Cardiolipin (CL) is an important component of the inner mitochondrial membrane where it constitutes about 20% of the total lipid composition. It is essential for the optimal function of numerous enzymes that are involved in mitochondrial energy metabolism (Wikipedia). Cardiolipin biosynthesis occurs mainly in the mitochondria, but there also exists an alternative synthesis route for CDP-diacylglycerol that takes place in the endoplasmic reticulum. This second route may supplement this pathway. All membrane-localized enzymes are coloured dark green in the image. First, dihydroxyacetone phosphate (or glycerone phosphate) from glycolysis is used by the cytosolic enzyme glycerol-3-phosphate dehydrogenase [NAD(+)] to synthesize sn-glycerol 3-phosphate. Second, the mitochondrial outer membrane enzyme glycerol-3-phosphate acyltransferase esterifies an acyl-group to the sn-1 position of sn-glycerol 3-phosphate to form 1-acyl-sn-glycerol 3-phosphate (lysophosphatidic acid or LPA). Third, the enzyme 1-acyl-sn-glycerol-3-phosphate acyltransferase converts LPA into phosphatidic acid (PA or 1,2-diacyl-sn-glycerol 3-phosphate) by esterifying an acyl-group to the sn-2 position of the glycerol backbone. PA is then transferred to the inner mitochondrial membrane to continue cardiolipin synthesis. Fourth, magnesium-dependent phosphatidate cytidylyltransferase catalyzes the conversion of PA into CDP-diacylglycerol. Fifth, CDP-diacylglycerol--glycerol-3-phosphate 3-phosphatidyltransferase synthesizes phosphatidylglycerophosphate (PGP). Sixth, phosphatidylglycerophosphatase and protein-tyrosine phosphatase dephosphorylates PGP to form phosphatidylglycerol (PG). Last, cardiolipin synthase catalyzes the synthesis of cardiolipin by transferring a phosphatidyl group from a second CDP-diacylglycerol to PG. It requires a divalent metal cation cofactor.

## Proteins
Glycerol-3-phosphate dehydrogenase [NAD(+)], cytoplasmic (Gpd1, P13707); Glycerol-3-phosphate dehydrogenase [NAD(+)], cytoplasmic (Gpd1, Q5DTS5); 1-Acyl-sn-glycerol-3-phosphate acyltransferase epsilon (Agpat5, Q9D1E8); 1-acyl-sn-glycerol-3-phosphate acyltransferase epsilon (Agpat5, Q8CGN6); Phosphatidate cytidylyltransferase 2 (Cds2, Q99L43); Phosphatidate cytidylyltransferase 2 (Cds2, Q6NSU1); CDP-diacylglycerol--glycerol-3-phosphate 3-phosphatidyltransferase, mitochondrial (Pgs1, Q8BHF7); CDP-diacylglycerol--glycerol-3-phosphate 3-phosphatidyltransferase, mitochondrial (Pgs1, Q8R4R7); Phosphatidylglycerophosphatase and protein-tyrosine phosphatase 1 (Ptpmt1, Q66GT5); Phosphatidylglycerophosphatase and protein-tyrosine phosphatase 1 (Ptpmt1, Q9D622); Glycerol-3-phosphate acyltransferase; Cardiolipin synthase

## Genes in the diagram
Gpam, Crls1

## Metabolites
Anteisoheptadecanoyl-CoA; Anteisotridecanoyl-CoA; CDP-DG(18:2(9Z,11Z)/a-21:0); CDP-DG(a-13:0/a-17:0); Coenzyme A; Cytidine monophosphate; Cytidine triphosphate; Dihydroxyacetone phosphate; Glycerol 3-phosphate; Hydrogen Ion; LysoPA(a-13:0/0:0); NAD; NADH; PA(a-13:0/a-17:0); PG(16:0/16:0); PGP(a-13:0/a-17:0); Phosphate; Pyrophosphate; Water

## Reactions among these elements
1. Dihydroxyacetone phosphate + NADH => Glycerol 3-phosphate + NAD; enzyme: Glycerol-3-phosphate dehydrogenase [NAD(+)], cytoplasmic (Gpd1)
2. Anteisotridecanoyl-CoA + Glycerol 3-phosphate => Coenzyme A + LysoPA(a-13:0/0:0); enzyme: Glycerol-3-phosphate acyltransferase
3. LysoPA(a-13:0/0:0) + Anteisoheptadecanoyl-CoA => PA(a-13:0/a-17:0) + Coenzyme A; enzyme: 1-Acyl-sn-glycerol-3-phosphate acyltransferase epsilon
4. Cytidine triphosphate + PA(a-13:0/a-17:0) => Pyrophosphate + CDP-DG(a-13:0/a-17:0); enzyme: Phosphatidate cytidylyltransferase 2
5. CDP-DG(a-13:0/a-17:0) + Glycerol 3-phosphate => PGP(a-13:0/a-17:0) + Cytidine monophosphate; enzyme: CDP-diacylglycerol--glycerol-3-phosphate 3-phosphatidyltransferase, mitochondrial

## References
PMID 3027100, PMID 3755721, PMID 3015943, PMID 1721057, PMID 16682971, PMID 16141072